MetaCyc:glucose and glucose-1-phosphate degradation in an organism or community that the file does not name
Subsystem of Model Exported from COBRA Toolbox (emilpaulitz/PCM), a genome-scale metabolic model of an organism or community that the file does not name. It holds 3 reactions and 1 gene.

reaction | equation | compartment | EC | gene rule | PMID
Phosphoglucomutase | beta-D-glucose 6-phosphate <-> Glucose 1-phosphate | chloroplast | 5.4.2.2 | ATAre_6_5G50090 | -
alpha-D-glucose 1,6-phosphomutase | 2 H+, proton + Glucose 1-phosphate <-> D-Glucose 6-phosphate | chloroplast | 5.4.2.2 | ATAre_6_5G50090 | -
D-glucono-1,5-lactone lactonohydrolase | H2O, water + D-Glucono-1,5-lactone -> D-Gluconic acid | chloroplast | 3.1.1.17 | - | -